One subsystem of SRR9275425.asm1 (Gibbons-Lab/2021_microbiome_course_data), a genome-scale metabolic model of an organism or community that the file does not name: 7 reactions and 8 genes.
The model file names no subsystems; reactions are grouped by the subsystem or pathway that their identifiers have in BiGG, VMH, KEGG or MetaCyc, so a group may be only a fragment of its pathway.

reaction | equation | compartment | EC | gene rule | PMID
CHOLD3 | Choline + NADP+ => Betaine aldehyde + H+ + NADPH | cytosol | - | k141_17_118 or k141_17_24 | -
DABAAT | L-2,4-Diaminobutanoate + 2-Oxoglutarate + H+ => L-Aspartate 4-semialdehyde + L-Glutamate | cytosol | 2.6.1.76 | k141_64_27 | -
Glycine-cleavage complex | Glycine + H+ + Lipoylprotein S2X => S Aminomethyldihydrolipoylprotein CH6NS2X + CO2 | cytosol | 1.4.4.2 | k141_60_54 or (k141_17_72 and k141_60_54) | -
2-Oxobutanoate dehydrogenase, cytosolic | 2-Oxobutanoate + CoA + NAD+ => CO2 + NADH + Propanoyl-CoA | cytosol | - | k141_17_72 or k141_36_78 | -
SERDA | L-Serine => 2-aminoprop-2-enoate + H2O + H+ | cytosol | - | k141_36_137 | -
APDH | 2-aminoprop-2-enoate + H2O + H+ => Ammonium + Pyruvate | cytosol | - | - | -
L-serine ammonia-lyase | L-Serine => H+ + Ammonia + Pyruvate | cytosol | 4.3.1.15, 4.3.1.17, 4.3.1.19 | k141_18_22 | -

Subsystem: Glycine, serine and threonine metabolism